Porphyrin and chlorophyll metabolism in Leptospira interrogans serovar Copenhageni str. Fiocruz L1-130
Subsystem of 267671.5 (emmamglass/PATHGENN), a genome-scale metabolic model of Leptospira interrogans serovar Copenhageni str. Fiocruz L1-130. It holds 46 reactions and 45 genes.
The model file names no subsystems; reactions are grouped by the subsystem or pathway that their identifiers have in BiGG, VMH, KEGG or MetaCyc, so a group may be only a fragment of its pathway.
Identifiers like prm:EW15_1629 are KEGG genes, often of other species, which seem to stand in for this genome's matching genes.

1. RXN-5285 (rxn28309_c), EC 1.3.1.33
   Divinylprotochlorophyllide + NADPH + H+ ⇌ Divinyl chlorophyllide a + NADP  (cytosol)
   Genes: prm:EW15_1629

2. ATP:cobinamide Cobeta-adenosyltransferase (rxn05029_c), EC 2.5.1.17
   Cobinamide + ATP ⇌ Triphosphate + Adenosyl cobinamide  (cytosol)
   Genes: tto:Thethe_02117 or lil:LB_155 or lic:LIC_11534

3. ATP:cob(I)yrinic acid-a,c-diamide Cobeta-adenosyltransferase (rxn03535_c), EC 2.5.1.17
   Cob(I)yrinate diamide + ATP ⇌ Adenosyl cobyrinate diamide + Triphosphate  (cytosol)
   Genes: tto:Thethe_02117 or lil:LB_155 or lic:LIC_11534

4. Atp:Cob(I)Alamin Co-Beta-Adenosyltransferase (rxn08194_c), EC 2.5.1.17
   Cbl + ATP ⇌ Calomide + Triphosphate  (cytosol)
   Genes: tto:Thethe_02117 or lil:LB_155 or lic:LIC_11534

5. Cobs (rxn19322_c), EC 2.7.8.26
   alpha-Ribazole + Adenosylcobinamide-GDP ⇌ H+ + GMP + Calomide  (cytosol)
   Genes: lil:LA_4205

6. adenosylcobyric acid synthase (glutamine-hydrolysing) (rxn03540_c), EC 6.3.5.10
   4 H2O + 4 ATP + 4 L-Glutamine + Adenosyl cobyrinate diamide ⇌ Adenosylcobyric acid + 4 ADP + 4 Phosphate + 4 L-Glutamate + 4 H+  (cytosol)
   Genes: lil:LB_151

7. Cobyrinate:L-Glutamine Amido-Ligase (Adp-Forming) (rxn06979_c), EC 6.3.5.11
   Cobyrinate + 2 H2O + 2 ATP + 2 L-Glutamine ⇌ 2 ADP + 2 Phosphate + 2 L-Glutamate + 2 H+ + Cob(II)yrinate diamide  (cytosol)
   Genes: lic:LIC_20124

8. rxn06887 (rxn06887_c), EC 6.3.5.9
   Hydrogenobyrinate + 2 H2O + 2 ATP + 2 L-Glutamine ⇌ 2 ADP + 2 Phosphate + 2 L-Glutamate + 2 H+ + Hydrogenobyrinate diamide  (cytosol)
   Genes: lic:LIC_20124

9. Hydrogenobyrinic-Acid-A,C-Diamide:Cobalt Cobalt-Ligase (Adp-Forming) (rxn10476_c), EC 6.6.1.2
   Hydrogenobyrinate diamide + H2O + ATP + Co2+ ⇌ Cob(II)yrinate diamide + ADP + Phosphate + 5 H+  (cytosol)
   Genes: deu:DBW_0325

10. Adenosylcobinamide-Phosphate Synthase (rxn24142_c), EC 6.3.1.10
   (R)-1-Aminopropan-2-yl phosphate + Adenosylcobyric acid + ATP ⇌ Adenosyl cobinamide phosphate + ADP + Phosphate + H+  (cytosol)
   Genes: lil:LB_150

11. rxn04413 (rxn04413_c), EC 2.7.1.156
   GTP + Adenosyl cobinamide ⇌ GDP + H+ + Adenosyl cobinamide phosphate  (cytosol)
   Genes: lic:LIC_20122

12. Adenosyl cobinamide phosphate guanyltransferase (rxn03537_c), EC 2.7.7.62
   GTP + Adenosyl cobinamide phosphate ⇌ Adenosylcobinamide-GDP + PPi  (cytosol)
   Genes: lic:LIC_20122

13. Adenosyl cobinamide kinase (rxn03536_c), EC 2.7.1.156
   Adenosyl cobinamide + ATP ⇌ Adenosyl cobinamide phosphate + ADP + H+  (cytosol)
   Genes: lic:LIC_20122

14. adenosylcobyric acid:(R)-1-aminopropan-2-ol ligase (ADP-forming) (rxn05054_c), EC 6.3.1.10
   1-Aminopropan-2-ol + ATP + Adenosylcobyric acid ⇌ ADP + Phosphate + H+ + Adenosyl cobinamide  (cytosol)
   Genes: lil:LB_150

15. adenosylcobinamide amidohydrolase (rxn03541_c), EC 3.5.1.90
   1-Aminopropan-2-ol + Adenosylcobyric acid ⇌ H2O + Adenosyl cobinamide  (cytosol)
   Genes: fnf:BSQ88_02390

16. S-Adenosyl-L-Methionine:1-Precorrin-6Y C5,15-Methyltransferase (C-12-Decarboxylating) (rxn03491_c), EC 2.1.1.132
   Precorrin 6B + 2 S-Adenosyl-L-methionine ⇌ Precorrin 8 + CO2 + 2 S-Adenosyl-homocysteine + 2 H+  (cytosol)
   Genes: lic:LIC_20130

17. S-Adenosyl-L-Methionine:Cobalt-Precorrin-5B (C1)-Methyltransferase (rxn07587_c), EC 2.1.1.195
   Cobalt-precorrin 5B + S-Adenosyl-L-methionine ⇌ Cobalt-precorrin 6 + S-Adenosyl-homocysteine + H+  (cytosol)
   Genes: pth:PTH_0951 or lic:LIC_20132

18. S-Adenosyl-L-methionine:precorrin-4 C20-methyltransferase (rxn02775_c), EC 2.1.1.130
   Precorrin 2 + S-Adenosyl-L-methionine ⇌ Precorrin 3A + S-Adenosyl-homocysteine + H+  (cytosol)
   Genes: lil:LB_159

19. S-adenosyl-L-methionine:cobalt-factor-II C20-methyltransferase (rxn14270_c), EC 2.1.1.151
   S-Adenosyl-L-methionine + Cobalt-precorrin 2 ⇌ Cobalt-factor III + S-Adenosyl-homocysteine + H+  (cytosol)
   Genes: lil:LB_159

20. S-Adenosyl-L-methionine:precorrin-3B C17-methyltransferase (rxn03513_c), EC 2.1.1.131
   Precorrin 3B + S-Adenosyl-L-methionine ⇌ Precorrin 4 + S-Adenosyl-homocysteine + 2 H+  (cytosol)
   Genes: ful:C4N20_15045 or lil:LB_157

21. precorrin-3B C17-methyltransferase (rxn04047_c), EC 2.1.1.131
   Cobalt-precorrin 3 + S-Adenosyl-L-methionine ⇌ Cobalt-precorrin 4 + S-Adenosyl-homocysteine + H+  (cytosol)
   Genes: ful:C4N20_15045 or lil:LB_157

22. Uroporphyrinogen Methyltransferase (rxn35413_c), EC 2.1.1.107
   2 S-Adenosyl-L-methionine + UroporphyrinogenIII ⇌ 2 S-Adenosyl-homocysteine + H+ + Precorrin 2  (cytosol)
   Genes: lil:LA_4218

23. S-adenosyl-L-methionine:precorrin-4 C11 methyltransferase (rxn03514_c), EC 2.1.1.133
   S-Adenosyl-L-methionine + Precorrin 4 ⇌ Precorrin 5 + S-Adenosyl-homocysteine + H+  (cytosol)
   Genes: lic:LIC_20126

24. Precorrin-4 C11-Methyltransferase (rxn30072_c), EC 2.1.1.133
   S-Adenosyl-L-methionine + Cobalt-precorrin 4 ⇌ Cobalt-precorrin 5 + S-Adenosyl-homocysteine  (cytosol)
   Genes: lic:LIC_20126

25. Cobalt-Precorrin5A Hydrolase (rxn30256_c), EC 3.7.1.12
   H2O + Cobalt-precorrin 5 ⇌ H+ + Acetaldehyde + Cobalt-precorrin 5B  (cytosol)
   Genes: lic:LIC_20128

26. S-Adenosyl-L-methionine:uroporphyrin-III C-methyltransferase (rxn02774_c), EC 1.3.1.76
   NAD + Precorrin 2 ⇌ NADH + 2 H+ + Sirohydrochlorin  (cytosol)
   Genes: lil:LA_4217

27. Anaerobic Cobalt Chelatase (rxn37661_c), EC 4.99.1.3
   Co2+ + Sirohydrochlorin ⇌ Cobalt-precorrin 2 + 2 H+  (cytosol)
   Genes: lbj:LBJ_4177 or cfus:CYFUS_006241 or kal:KALB_1452

28. Sirohydrochlorin Ferrochelatase (rxn28987_c), EC 4.99.1.4
   Sirohydrochlorin + Fe2+ ⇌ Siroheme + 2 H+  (cytosol)
   Genes: lil:LA_4217

29. Precorrin 8X 11,12-methylmutase (rxn03512_c), EC 5.4.1.2, 5.4.99.61
   3 H+ + Precorrin 8 ⇌ Hydrogenobyrinate  (cytosol)
   Genes: lic:LIC_20131

30. (S)-4-Amino-5-oxopentanoate 4,5-aminomutase (rxn38136_c), EC 5.4.3.8
   L-Glutamate1-semialdehyde ⇌ 5-Aminolevulinate  (cytosol)
   Genes: tee:Tel_08575 or lic:LIC_20011 or apre:CNX65_15855

31. 5-Aminolevulinate hydro-lyase(adding 5-aminolevulinate and (rxn28081_c), EC 4.2.1.24
   2 5-Aminolevulinate → 2 H2O + H+ + Porphobilinogen  (cytosol)
   Genes: lic:LIC_20010

32. (4-[2-carboxyethyl]-3-[carboxymethyl]pyrrol-2-yl)methyltransferase (hydrolysing) (rxn30743_c), EC 2.5.1.61, 4.3.1.8
   4 Porphobilinogen + H2O → 4 NH3 + Hydroxymethylbilane  (cytosol)
   Genes: lil:LB_011

33. Hydroxymethylbilane hydro-lyase(cyclizing) (rxn31104_c), EC 4.2.1.75
   Hydroxymethylbilane ⇌ UroporphyrinogenIII + H2O  (cytosol)
   Genes: ial:IALB_0540

34. Uroporphyrinogen Iii Decarboxylase (rxn27432_c), EC 4.1.1.37
   4 H+ + UroporphyrinogenIII → 4 CO2 + CoproporphyrinogenIII  (cytosol)
   Genes: lil:LB_016

35. Coproporphyrinogen-Iii:S-Adenosyl-L-Methionine Oxidoreductase(Decarboxylating) (rxn32318_c), EC 1.3.98.3, 1.3.99.22
   CoproporphyrinogenIII + 2 S-Adenosyl-L-methionine ⇌ 2 5'-Deoxyadenosine + 2 CO2 + 2 L-Methionine + ProtoporphyrinogenIX  (cytosol)
   Genes: lil:LB_017 or fnf:BSQ88_05960

36. Protoporphyrinogen Oxidase (Ppox) (rxn31241_c), EC 1.3.3.4
   2 ProtoporphyrinogenIX + 3 O2 ⇌ 2 Protoporphyrin + 6 H2O  (cytosol)
   Genes: lic:LIC_20017

37. Magnesium-protoporphyrin IX chelatase (rxn38539_c), EC 6.6.1.1
   Mg + H2O + ATP + Protoporphyrin ⇌ Mg-protoporphyrin IX + ADP + Phosphate + 3 H+  (cytosol)
   Genes: paut:Pdca_14000 or mka:MK0192 or tpz:Tph_c17350

38. FCLT (rxn30378_c), EC 4.99.1.1
   Protoporphyrin + Fe2+ ⇌ Heme + 2 H+  (cytosol)
   Genes: lic:LIC_20018

39. Heme O Biosynthesis (rxn38143_c), EC 2.5.1.-
   Heme + Farnesyldiphosphate + H2O ⇌ hemeO + PPi + H+  (cytosol)
   Genes: lil:LA_0237

40. Ferroxidase, Iron Ii:Oxygen Oxidoreductase (rxn31826_c), EC 1.16.3.1
   4 Fe2+ + O2 + 4 H+ ⇌ 4 fe3 + 2 H2O  (cytosol)
   Genes: lil:LA_2690

41. CobT (rxn38087_c), EC 2.4.2.21
   Dimethylbenzimidazole + Nicotinate ribonucleotide ⇌ H+ + Niacin + alpha-Ribazole 5'-phosphate  (cytosol)
   Genes: lic:LIC_13356

42. alpha-ribazole 5-phosphate phosphatase (rxn03150_c), EC 3.1.3.73
   alpha-Ribazole 5'-phosphate + H2O → alpha-Ribazole + Phosphate  (cytosol)
   Genes: ccj:UL81_08255 or lic:LIC_13358

43. RXN-10642 (rxn35415_c), EC 4.1.1.37
   UroporphyrinogenI + 4 H+ → CoproporphyrinogenI + 4 CO2  (cytosol)
   Genes: lil:LB_016

44. precorrin-8X methylmutase (rxn04052_c), EC 5.4.1.2, 5.4.99.60
   Cobalt-precorrin 8 ⇌ H+ + Cobyrinate  (cytosol)
   Genes: lic:LIC_20131

45. Chlorophyllide-a:NADP+ 7,8-oxidoreductase (rxn02716_c), EC 1.3.1.33
   Chlorophyllide + NADP ⇌ Protochlorophyllide + NADPH + H+  (cytosol)
   Genes: prm:EW15_1629

46. Atp-Dependent Ferredoxin:Protochlorophyllide-A 7,8-Oxidoreductase (rxn04160_c), EC 1.18.-.-, 1.3.7.7
   H2O + ATP + H+ + Protochlorophyllide ⇌ ADP + Phosphate + Chlorophyllide  (cytosol)
   Genes: thn:NK55_08865